Lysine degradation in an organism or community that the file does not name
Subsystem of Automatically generated from KEGG database (SysBioChalmers/RAVEN), a genome-scale metabolic model of an organism or community that the file does not name. It holds 72 reactions.

- 2 Acetyl-CoA <=> CoA + Acetoacetyl-CoA. acetyl-CoA:acetyl-CoA C-acetyltransferase (EC 2.3.1.9, 2.3.1.16), no gene assigned.
- Butyryl-CoA + Acetoacetate <=> Butyrate + Acetoacetyl-CoA. butanoyl-CoA:acetoacetate CoA-transferase (EC 2.8.3.9), no gene assigned.
- NAD + (S)-3-Hydroxybutyryl-CoA <=> NADH + H+ + Acetoacetyl-CoA. (S)-3-hydroxybutanoyl-CoA:NAD+ oxidoreductase (EC 1.1.1.35), no gene assigned.
- H2O + NADP + Lysopine <=> NADPH + Pyruvate + L-Lysine + H+. N2-(D-1-carboxylethyl)-L-lysine:NADP+ oxidoreductase (L-lysine-forming) (EC 1.5.1.16), no gene assigned.
- H2O + O2 + L-Lysine <=> NH3 + H2O2 + 2-Oxo-6-aminocaproate. L-lysine:oxygen 2-oxidoreductase (deaminating) (EC 1.4.3.14), no gene assigned.
- 2-Oxo acid + D-Lysine <=> D-Amino acid + 2-Oxo-6-aminocaproate. D-lysine:2-oxocarboxylate aminotransferase (EC 2.6.1.21), no gene assigned.
- H2O + 2-Oxo-6-acetamidocaproate <=> Acetate + 2-Oxo-6-aminocaproate. 6-acetamido-2-oxohexanoate amidohydrolase (EC 3.5.1.17), no gene assigned.
- H2O + N6-Acetyl-L-lysine <=> Acetate + L-Lysine. N6-acetyl-L-lysine amidohydrolase (EC 3.5.1.17), no gene assigned.
- H2O + 5-Acetamidopentanoate <=> Acetate + 5-Aminopentanoate. 5-acetamidopentanoate amidohydrolase (EC 3.5.1.63), no gene assigned.
- H2O + 5-Aminopentanamide <=> NH3 + 5-Aminopentanoate. 5-aminopentanamide amidohydrolase (EC 3.5.1.30), no gene assigned.
- 2-Oxoglutarate + 5-Aminopentanoate <=> L-Glutamate + 5-Oxopentanoate. 5-aminopentanoate:2-oxoglutarate aminotransferase (EC 2.6.1.48), no gene assigned.
- 2-Oxoglutarate + L-2-Aminoadipate <=> L-Glutamate + 2-Oxoadipate. L-2-aminoadipate:2-oxoglutarate aminotransferase (EC 2.6.1.39), no gene assigned.
- H2O + NAD + Saccharopine <=> NADH + L-Glutamate + H+ + Allysine. N6-(L-1,3-dicarboxypropyl)-L-lysine:NAD+ oxidoreductase; (EC 1.5.1.9), no gene assigned.
- H2O + NADP + Saccharopine <=> NADPH + L-Glutamate + H+ + Allysine. N6-(L-1,3-dicarboxypropyl)-L-lysine:NADP+ oxidoreductase (EC 1.5.1.10), no gene assigned.
- 2-Oxoglutarate + N6-Acetyl-L-lysine <=> L-Glutamate + 2-Oxo-6-acetamidocaproate. N6-acetyl-L-lysine:2-oxoglutarate aminotransferase (EC 2.6.1.65), no gene assigned.
- 2-Oxoglutarate + Cadaverine <=> L-Glutamate + 5-Aminopentanal. cadaverine:2-oxoglutarate aminotransferase (EC 2.6.1.82), no gene assigned.
- H2O + NAD + 5-Aminopentanal <=> NADH + H+ + 5-Aminopentanoate. 5-aminopentanal:NAD+ 1-oxidoreductase (EC 1.2.1.19), no gene assigned.
- NADH + CO2 + H+ + 5-Acetamidopentanoate <=> H2O + NAD + 2-Oxo-6-acetamidocaproate. rxn02893 (EC 1.2.4.-), no gene assigned.
- H2O + NAD + Allysine <=> NADH + H+ + L-2-Aminoadipate. L-2-aminoadipate-6-semialdehyde:NAD+ 6-oxidoreductase (EC 1.2.1.31), no gene assigned.
- H2O + NADP + Allysine <=> NADPH + H+ + L-2-Aminoadipate. L-2-aminoadipate-6-semialdehyde:NADP+ 6-oxidoreductase (EC 1.2.1.31), no gene assigned.
- Allysine <=> L-2-Aminoadipate. R13037, no gene assigned. Incomplete reaction
- H2O + 5-Phosphonooxy-L-lysine <=> Phosphate + NH3 + Allysine. (5R)-5-phosphooxy-L-lysine phosphate-lyase (deaminating; (S)-2-amino-6-oxohexanoate-forming) (EC 4.2.3.134), no gene assigned.
- H2O + delta1-Piperideine-6-L-carboxylate <=> Allysine. (S)-2-amino-6-oxohexanoate hydro-lyase (spontaneous) (EC 1.2.1.31, 1.4.1.18), no gene assigned. Spontaneous reaction
- O2 + 2-Oxoadipate <=> CO2 + (R)-2-Hydroxyglutarate. 2-oxoadipate dioxygenase/carboxy lyase (EC 1.13.11.93), no gene assigned.
- (R)-2-Hydroxyglutarate <=> 2-Oxoglutarate. R13036 (EC 1.1.-.-), no gene assigned. Incomplete reaction
- H2O + NAD + Saccharopine <=> NADH + 2-Oxoglutarate + L-Lysine + H+. N6-(L-1,3-dicarboxypropyl)-L-lysine:NAD+ oxidoreductase (L-lysine-forming) (EC 1.5.1.7), no gene assigned.
- H2O + NADP + Saccharopine <=> NADPH + 2-Oxoglutarate + L-Lysine + H+. N6-(L-1,3-dicarboxypropyl)-L-lysine:NADP+ oxidoreductase (L-lysine-forming) (EC 1.5.1.8), no gene assigned.
- O2 + 2-Oxoglutarate + gamma-butyrobetaine <=> CO2 + Succinate + 3-Hydroxy-4-trimethylammoniobutanoate. 4-trimethylammoniobutanoate,2-oxoglutarate:oxygen oxidoreductase (3-hydroxylating) (EC 1.14.11.1), no gene assigned.
- O2 + 2-Oxoglutarate + Protein lysine <=> CO2 + Succinate + 5-Hydroxylysine. [procollagen]-L-lysine,2-oxoglutarate:oxygen oxidoreductase (5-hydroxylating) (EC 1.14.11.4), no gene assigned.
- O2 + 2-Oxoglutarate + N6,N6,N6-Trimethyl-L-lysine <=> CO2 + Succinate + 3-Hydroxy-N6,N6,N6-trimethyl-L-lysine. N6,N6,N6-trimethyl-L-lysine,2-oxoglutarate:oxygen oxidoreductase (3-hydroxylating) (EC 1.14.11.8), no gene assigned.
- O2 + 2-Oxoglutarate + Glutarate <=> CO2 + Succinate + (S)-2-Hydroxyglutarate. glutarate,2-oxoglutarate:oxygen oxidoreductase ((S)-2-hydroxyglutarate-forming) (EC 1.14.11.64), no gene assigned.
- Succinyl-CoA + Glutarate <=> Succinate + Glutaryl-CoA. R13035 (EC 2.8.3.-), no gene assigned.
- ATP + CoA + Glutarate <=> ADP + Phosphate + Glutaryl-CoA. glutarate:CoA ligase (ADP-forming) (EC 6.2.1.6), no gene assigned.
- Glutaryl-CoA + Electron-transferring flavoprotein <=> CO2 + Crotonyl-CoA + Reduced electron-transferring flavoprotein. glutaryl-CoA:electron-transfer flavoprotein 2,3-oxidoreductase (decarboxylating) (EC 1.3.8.6), no gene assigned.
- NAD + Butyryl-CoA <=> NADH + H+ + Crotonyl-CoA. butanoyl-CoA:NAD+ trans-2-oxidoreductase (EC 1.3.1.44), no gene assigned.
- (S)-3-Hydroxybutyryl-CoA <=> H2O + Crotonyl-CoA. (S)-3-hydroxybutanoyl-CoA hydro-lyase (EC 4.2.1.17, 4.2.1.150), no gene assigned.
- L-3-Aminobutyryl-CoA <=> NH3 + Crotonyl-CoA. L-3-aminobutyryl-CoA ammonia-lyase (EC 4.3.1.14), no gene assigned.
- NADP + Butyryl-CoA <=> NADPH + H+ + Crotonyl-CoA. butanoyl-CoA:NADP+ 2,3-oxidoreductase (EC 1.3.1.86), no gene assigned.
- (S)-2-Hydroxyglutarate + C15602 <=> 2-Oxoglutarate + Reduced quinone. (S)-2-hydroxyglutarate:quinone oxidoreductase (EC 1.1.5.13), no gene assigned.
- Glycine + 4-Trimethylammoniobutanal <=> 3-Hydroxy-N6,N6,N6-trimethyl-L-lysine. 5,10-Methylenetetrahydrofolate:glycine hydroxymethyltransferase (EC 4.1.2.-), no gene assigned.
- UDP-galactose + 5-Hydroxylysine <=> UDP + Procollagen 5-(D-galactosyl)-L-lysine. UDP-alpha-D-galactose:procollagen-5-hydroxy-L-lysine D-galactosyltransferase (EC 2.4.1.50), no gene assigned.
- O2 + L-Lysine <=> H2O + CO2 + 5-Aminopentanamide. L-lysine:oxygen 2-oxidoreductase (decarboxylating) (EC 1.13.12.2), no gene assigned.
- Acetyl-CoA + L-Lysine <=> CoA + N6-Acetyl-L-lysine. acetyl-CoA:L-lysine N6-acetyltransferase (EC 2.3.1.306), no gene assigned.
- L-Lysine + Acetylphosphate <=> Phosphate + N6-Acetyl-L-lysine. acetyl-phosphate:L-lysine N6-acetyltransferase (EC 2.3.1.32), no gene assigned.
- L-Lysine <=> D-Lysine. lysine racemase (EC 5.1.1.5, 5.1.1.10), no gene assigned.
- D-Lysine <=> 2,5-Diaminohexanoate. D-2,6-diaminohexanoic acid 5,6-aminomutase (EC 5.4.3.3), no gene assigned.
- H2O + NAD + 2,5-Diaminohexanoate <=> NADH + NH3 + H+ + 2-Amino-5-oxohexanoate. 2,5-diaminohexanoate:NAD+ oxidoreductase (deaminating) (EC 1.4.1.12), no gene assigned.
- H2O + NADP + 2,5-Diaminohexanoate <=> NADPH + NH3 + H+ + 2-Amino-5-oxohexanoate. 2,5-diaminohexanoate:NADP+ oxidoreductase (deaminating) (EC 1.4.1.12), no gene assigned.
- D-Lysine <=> CO2 + Cadaverine. D-lysine carboxy-lyase (EC 4.1.1.116), no gene assigned.
- L-Lysine <=> CO2 + Cadaverine. L-lysine carboxy-lyase (cadaverine-forming) (EC 4.1.1.18), no gene assigned.
- D-Lysine <=> 2-Oxo-6-aminocaproate. R13034, no gene assigned. Incomplete reaction
- 2-Oxo-6-aminocaproate <=> H2O + delta1-Piperideine-2-carboxylate. 6-Amino-2-oxohexanoate cyclation, no gene assigned.
- NAD + L-Pipecolate <=> NADH + H+ + delta1-Piperideine-2-carboxylate. L-pipecolate:NAD+ 2-oxidoreductase (EC 1.5.1.1), no gene assigned.
- NADP + L-Pipecolate <=> NADPH + H+ + delta1-Piperideine-2-carboxylate. L-pipecolate:NADP+ 2-oxidoreductase (EC 1.5.1.1, 1.5.1.21), no gene assigned.
- L-Lysine <=> L-beta-Lysine. L-lysine 2,3-aminomutase (EC 5.4.3.2), no gene assigned.
- L-beta-Lysine <=> (3S,5S)-3,5-Diaminocaproate. (3S)-3,6-diaminohexanoate 5,6-aminomutase (EC 5.4.3.3), no gene assigned.
- H2O + NAD + (3S,5S)-3,5-Diaminocaproate <=> NADH + NH3 + H+ + (S)-5-Amino-3-oxohexanoate. L-erythro-3,5-diaminohexanoate:NAD+ oxidoreductase (deaminating) (EC 1.4.1.11), no gene assigned.
- Acetyl-CoA + (S)-5-Amino-3-oxohexanoate <=> Acetoacetate + L-3-Aminobutyryl-CoA. (5S)-5-amino-3-oxohexanoate:acetyl-CoA ethylamine transferase (EC 2.3.1.247), no gene assigned.
- TPP + 2-Oxoadipate => CO2 + C22667. R13166 (EC 1.2.4.-), no gene assigned.
- Enzyme N6-(lipoyl)lysine + C22667 => TPP + S-Glutaryldihydrolipoamide-E. R13167 (EC 1.2.4.-), no gene assigned.
- CoA + S-Glutaryldihydrolipoamide-E => Glutaryl-CoA + Dihydrolipoamide-E. glutaryl-CoA:enzyme-N6-(dihydrolipoyl)lysine S-glutaryltransferase (EC 2.3.1.61), no gene assigned.
- NAD + Dihydrolipoamide-E <=> NADH + H+ + Enzyme N6-(lipoyl)lysine. enzyme N6-(dihydrolipoyl)lysine:NAD+ oxidoreductase (EC 1.8.1.4), no gene assigned.
- H2O + NAD + 5-Oxopentanoate <=> NADH + H+ + Glutarate. glutarate-semialdehyde:NAD+ oxidoreductase (EC 1.2.1.20), no gene assigned.
- H2O + NAD + 4-Trimethylammoniobutanal <=> NADH + H+ + gamma-butyrobetaine. 4-trimethylammoniobutanal:NAD+ 1-oxidoreductase; (EC 1.2.1.3, 1.2.1.47), no gene assigned.
- GTP + (2S,5R)-2,6-diamino-5-hydroxyhexanoate <=> GDP + 5-Phosphonooxy-L-lysine. GTP:5-hydroxy-L-lysine O-phosphotransferase (EC 2.7.1.81), no gene assigned.
- S-Adenosyl-L-methionine + Protein lysine <=> S-Adenosyl-homocysteine + Protein N6-methyl-L-lysine. rxn06515 (EC 2.1.1.59, 2.1.1.60, 2.1.1.354, 2.1.1.355), no gene assigned.
- S-Adenosyl-L-methionine + Protein N6-methyl-L-lysine <=> S-Adenosyl-homocysteine + Protein N6,N6-dimethyl-L-lysine. S-adenosyl-L-methionine:cytochrome-c-L-lysine N6-methyltransferase (EC 2.1.1.59, 2.1.1.60, 2.1.1.354, 2.1.1.355), no gene assigned.
- S-Adenosyl-L-methionine + Protein N6,N6-dimethyl-L-lysine <=> S-Adenosyl-homocysteine + Protein N6,N6,N6-trimethyl-L-lysine. S-adenosyl-L-methionine:cytochrome-c-L-lysine N6-methyltransferase (EC 2.1.1.59, 2.1.1.60, 2.1.1.354, 2.1.1.355), no gene assigned.
- 2 Protein + N6,N6,N6-Trimethyl-L-lysine <=> 2 H2O + Protein N6,N6,N6-trimethyl-L-lysine. rxn11598 (EC 3.4.-.-), no gene assigned.
- O2 + L-Pipecolate <=> H2O2 + delta1-Piperideine-6-L-carboxylate. L-pipecolate:oxygen 1,6-oxidoreductase (EC 1.5.3.7), no gene assigned.
- FAD + L-Pipecolate <=> delta1-Piperideine-6-L-carboxylate + FADH2. L-pipecolate:(acceptor) 1,6-oxidoreductase (EC 1.5.99.3), no gene assigned.
- delta1-Piperideine-6-L-carboxylate <=> L-Pipecolate. rxn12064, no gene assigned. Incomplete reaction